KBase model GCF_000317575.1: Inorganic Ion Transport and Metabolism
Organism: Stanieria cyanosphaera PCC 7437
9 reactions and 25 genes.
The model file names no subsystems; reactions are grouped by the subsystem or pathway that their identifiers have in BiGG, VMH, KEGG or MetaCyc, so a group may be only a fragment of its pathway.

1. nitrite transport in via proton symport, reversible
   H+ [extracellular space] + Nitrite [extracellular space] <-> H+ [cytosol] + Nitrite [cytosol]
   Genes: STA7437_RS07460

2. Cadmium-translocating P-type ATPase, EC 3.6.3.3, 3.6.3.46, 3.A.3.-.-
   H2O [cytosol] + ATP [cytosol] + Cd2+ [cytosol] -> ADP [cytosol] + Phosphate [cytosol] + H+ [cytosol] + Cd2+ [extracellular space]
   Genes: STA7437_RS20715 and STA7437_RS23535 and STA7437_RS14285 and STA7437_RS23465 and STA7437_RS23560

3. phosphate-transporting ATPase, EC 3.6.3.27, 3.A.1.7.-, 7.3.2.1
   H2O [cytosol] + ATP [cytosol] + Phosphate [extracellular space] <-> ADP [cytosol] + 2 Phosphate [cytosol] + H+ [cytosol]
   Genes: STA7437_RS00555 and STA7437_RS06545 and STA7437_RS00580 and STA7437_RS01950 and STA7437_RS06550 and STA7437_RS04725 and STA7437_RS07000

4. zinc transport via ABC system, EC 3.A.1.15.-, 7.2.2.s
   H2O [cytosol] + ATP [cytosol] + Zn2+ [extracellular space] -> ADP [cytosol] + Phosphate [cytosol] + Zn2+ [cytosol] + H+ [cytosol]
   Genes: STA7437_RS03870 and STA7437_RS00320

5. K(+)-importing ATPase, EC 3.6.3.10, 3.6.3.12, 7.2.2.d
   H2O [cytosol] + ATP [cytosol] + K+ [extracellular space] -> ADP [cytosol] + Phosphate [cytosol] + H+ [cytosol] + K+ [cytosol]
   Genes: STA7437_RS19715 or STA7437_RS19705 or STA7437_RS19725

6. sulfate-transporting ATPase, EC 3.6.3.25
   H2O [cytosol] + ATP [cytosol] + Sulfate [extracellular space] -> ADP [cytosol] + Phosphate [cytosol] + Sulfate [cytosol] + H+ [cytosol]
   Genes: STA7437_RS06405 or (STA7437_RS16080 and STA7437_RS07895 and STA7437_RS16075 and STA7437_RS16065 and STA7437_RS16085 and STA7437_RS07915)

7. ATP phosphohydrolase (ferric-ion-transporting), EC 3.6.3.30, 7.2.2.e
   H2O [cytosol] + ATP [cytosol] + fe3 [extracellular space] -> ADP [cytosol] + Phosphate [cytosol] + H+ [cytosol] + fe3 [cytosol]

8. Mercury (Hg+2) ABC transporter
   H2O [cytosol] + ATP [cytosol] + Hg2+ [cytosol] -> ADP [cytosol] + Phosphate [cytosol] + H+ [cytosol] + Hg2+ [extracellular space]
   Genes: STA7437_RS20715 and STA7437_RS23535 and STA7437_RS14285 and STA7437_RS23465 and STA7437_RS23560

9. thiosulfate transport via ABC system, EC 3.6.3.25, 7.3.2.d
   H2O [cytosol] + ATP [cytosol] + H2S2O3 [extracellular space] -> ADP [cytosol] + Phosphate [cytosol] + H+ [cytosol] + H2S2O3 [cytosol]
   Genes: (STA7437_RS16065 and STA7437_RS07915) or (STA7437_RS07895 and STA7437_RS16085)

Genes: STA7437_RS07460, STA7437_RS20715, STA7437_RS23535, STA7437_RS14285, STA7437_RS23465, STA7437_RS23560, STA7437_RS00555, STA7437_RS06545, STA7437_RS00580, STA7437_RS01950, STA7437_RS06550, STA7437_RS04725, STA7437_RS07000, STA7437_RS03870, STA7437_RS00320, STA7437_RS19715, STA7437_RS19705, STA7437_RS19725, STA7437_RS06405, STA7437_RS16080, STA7437_RS07895, STA7437_RS16075, STA7437_RS16065, STA7437_RS16085, STA7437_RS07915